Path2Models BMID000000140960: Biotin metabolism
Organism: Streptococcus pneumoniae serotype 19F (strain G54)
10 reactions and 5 genes.
The model assigns no subsystems; reactions are grouped by the KEGG pathway of their KEGG reaction, so a group may be only a fragment of its pathway. Arrows are two-way because the pipeline did not curate directions.

- H(+) + AMP + Holo-[carboxylase] <-> biotinyl-5'-AMP + Apo-[carboxylase] in the intracellular. Biotinyl-5'-AMP:apo-[carboxylase] ligase (AMP-forming) (EC 6.3.4.10, 6.3.4.11, 6.3.4.15, 6.3.4.9), encoded by SPG_1787.
- H(+) + ATP + biotin <-> diphosphate(3-) + biotinyl-5'-AMP in the intracellular. biotin:CoA ligase (AMP-forming) (EC 6.2.1.11, 6.3.4.10, 6.3.4.11, 6.3.4.15, 6.3.4.9), encoded by SPG_1787.
- H(+) + NADPH + 3-Ketoglutaryl-[acp] methyl ester <-> NADP(+) + 3-Hydroxyglutaryl-[acp] methyl ester in the intracellular. 3-hydroxyglutaryl-[acp]-methyl-ester:NADP+ oxidoreductase (EC 1.1.1.100), encoded by SPG_0387 or SPG_0723.
- H2O + Enoylglutaryl-[acp] methyl ester <-> 3-Hydroxyglutaryl-[acp] methyl ester in the intracellular. 3-hydroxyglutaryl-[acp]-methyl-ester hydro-lyase (EC 4.2.1.59), encoded by SPG_0390.
- H(+) + NADPH + 3-Ketopimeloyl-[acp] methyl ester <-> NADP(+) + 3-Hydroxypimeloyl-[acp] methyl ester in the intracellular. 3-hydroxypimeloyl-[acp]-methyl-ester:NADP+ oxidoreductase (EC 1.1.1.100), encoded by SPG_0387 or SPG_0723.
- H2O + Enoylpimeloyl-[acp] methyl ester <-> 3-Hydroxypimeloyl-[acp] methyl ester in the intracellular. 3-hydroxypimeloyl-[acp]-methyl-ester hydro-lyase (EC 4.2.1.59), encoded by SPG_0390.
- 8-amino-7-oxononanoic acid zwitterion + S-adenosyl-L-methionine <-> 7,8-diaminononanoate cation + S-adenosyl-4-methylthio-2-oxobutanoate in the intracellular. S-Adenosyl-L-methionine:8-amino-7-oxononanoate aminotransferase (EC 2.6.1.62), no gene assigned.
- 3 H(+) + dethiobiotin(1-) + ADP + phosphate <-> 7,8-diaminononanoate cation + CO(2) + ATP in the intracellular. 7,8-Diaminononanoate:carbon-dioxide cyclo-ligase (EC 6.3.3.3), no gene assigned.
- CO(2) + holo-[acyl-carrier protein] + 3-Ketopimeloyl-[acp] methyl ester <-> carboxyacetyl-[acyl-carrier protein] + Glutaryl-[acp] methyl ester in the intracellular. glutaryl-[acp]-methyl-ester:malonyl-[acyl-carrier protein] C-acyltransferase (decarboxylating) (EC 2.3.1.179, 2.3.1.41), encoded by SPG_0388.
- CO(2) + holo-[acyl-carrier protein] + 3-Ketoglutaryl-[acp] methyl ester <-> carboxyacetyl-[acyl-carrier protein] + Malonyl-[acp] methyl ester in the intracellular. malonyl-[acyl-carrier protein]-methyl-ester:malonyl-[acyl-carrier protein] C-acyltransferase (EC 2.3.1.179, 2.3.1.41), encoded by SPG_0388.

Genes: SPG_1787, SPG_0387, SPG_0723, SPG_0390, SPG_0388